# Fructose and mannose metabolism - Alteromonas mediterranea DE
KEGG pathway amc00051
Organism: Alteromonas mediterranea DE (Prokaryotes > Bacteria > other Gammaproteobacteria > Alteromonas)
Genes are placed on KEGG's reference pathway by orthology. The organism may not use every step.
Only part of this genome's gene assignments is listed here.
Class: Metabolism > Carbohydrate metabolism

GDP-Man biosynthesis, Fru-6P => GDP-Man (module M01000, complete in this genome):
1) D-Fructose 6-phosphate <=> D-Mannose 6-phosphate. D-Mannose 6-phosphate <=> D-Fructose 6-phosphate (R00772, EC 5.3.1.8). Catalysed by mannose-1-phosphate guanylyltransferase / mannose-6-phosphate isomerase: cpsB (MADE_1008100).
2) D-Mannose 6-phosphate <=> D-Mannose 1-phosphate (R01818, EC 5.4.2.8). Catalysed by phosphomannomutase: MADE_1009460, MADE_1013920.
3) D-Mannose 1-phosphate => GDP-mannose. GTP + D-Mannose 1-phosphate <=> Diphosphate + GDP-mannose (R00885, EC 2.7.7.13). Catalysed by mannose-1-phosphate guanylyltransferase: cpsB, cpsB (MADE_1013915).

Further reactions:
* D-Fructose 1,6-bisphosphate => D-Fructose 6-phosphate. D-Fructose 1,6-bisphosphate + H2O <=> D-Fructose 6-phosphate + Orthophosphate (R00762, EC 3.1.3.11). Catalysed by fructose-1,6-bisphosphatase I: MADE_1001055.
* D-Fructose 1,6-bisphosphate <=> D-Glyceraldehyde 3-phosphate. D-Fructose 1,6-bisphosphate <=> Glycerone phosphate + D-Glyceraldehyde 3-phosphate (R01068, EC 4.1.2.13). Catalysed by fructose-bisphosphate aldolase, class I: MADE_1004360.
* D-Fructose 1-phosphate <=> Glycerone phosphate + D-Glyceraldehyde (R02568, EC 4.1.2.13). Catalysed by fructose-bisphosphate aldolase, class I: MADE_1004360.

Modules complete in this genome:
* GDP-Man biosynthesis, Fru-6P => GDP-Man (M01000)
